Enterobacter_6 (cgj-tang/MAMBO_MCMC_run): Glycerophospholipid metabolism
Organism: an organism or community that the file does not name
5 reactions and 6 genes.
The model file names no subsystems; reactions are grouped by the subsystem or pathway that their identifiers have in BiGG, VMH, KEGG or MetaCyc, so a group may be only a fragment of its pathway.

reaction | equation | compartment | EC | gene rule | PMID
rxn01073_c0: sn-Glycero-3-phosphoethanolamine glycerophosphohydrolase | H2O + Glycerophosphoethanolamine => Glycerol-3-phosphate + Aminoethanol | cytosol_0 | 3.1.4.2, 3.1.4.46 | (kb|g.3092.peg.2414) or (kb|g.3092.peg.4736) | -
rxn00616_c0: sn-Glycerol-3-phosphate:(acceptor) 2-oxidoreductase | FAD + Glycerol-3-phosphate <=> Glycerone-phosphate + FADH2 | cytosol_0 | 1.1.5.3, 1.1.99.5 | (kb|g.3092.peg.2349) or (kb|g.3092.peg.4001) or (kb|g.3092.peg.2606) | -
rxn00612_c0: sn-Glycerol-3-phosphate:NADP+ 2-oxidoreductase | NADP + Glycerol-3-phosphate <=> NADPH + H+ + Glycerone-phosphate | cytosol_0 | 1.1.1.94 | kb|g.3092.peg.3904 | -
rxn00611_c0: sn-Glycerol-3-phosphate:NAD+ 2-oxidoreductase | NAD + Glycerol-3-phosphate <=> NADH + H+ + Glycerone-phosphate | cytosol_0 | 1.1.1.8, 1.1.1.94 | kb|g.3092.peg.3904 | -
rxn00758_c0: sn-Glycero-3-phosphocholine glycerophosphohydrolase | H2O + Glycerophosphocholine => Glycerol-3-phosphate + Choline | cytosol_0 | 3.1.4.2, 3.1.4.46 | (kb|g.3092.peg.2414) or (kb|g.3092.peg.4736) | -